dTDP-3-acetamido-3,6-dideoxy-alpha-D-glucose biosynthesis in an organism or community that the file does not name
Subsystem of Leptolyngbya_sp.O-77 (paromita98/RECONSTRUCTION-OF-GENOME-SCALE-METABOLIC-MODEL), a genome-scale metabolic model of an organism or community that the file does not name. It holds 3 reactions and 6 genes.

- Glucose-1-phosphate + TTP ⇌ PPi + dTDPglucose in the cytosol. dTTP:alpha-D-glucose-1-phosphate thymidylyltransferase (EC 2.7.7.24), encoded by NZ_AP017367_1_1483647_1484717 or NZ_AP017367_1_4778615_4779688.
- dTDPglucose → H2O + dTDP-4-oxo-6-deoxy-D-glucose in the cytosol. dTDPglucose 4,6-hydro-lyase (EC 4.2.1.46), encoded by NZ_AP017367_1_1484869_1485894 or NZ_AP017367_1_4779820_4780836.
- L-Glutamate + dTDP-3-oxo-6-deoxy-D-glucose ⇌ 2-Oxoglutarate + dTDP-3-amino-3,6-dideoxy-D-glucose in the cytosol. dTDP-3-amino-3,6-dideoxy-alpha-D-glucopyranose:2-oxoglutarate aminotransferase (EC 2.6.1.89), encoded by NZ_AP017367_1_1001825_1002838 or NZ_AP017367_1_1763107_1764126.